102611.3 (emmamglass/Bacterial_Pathogens_GENRE_Database): Phenylalanine, tyrosine and tryptophan biosynthesis
Organism: Helicobacter pylori J166
18 reactions and 20 genes.
The model file names no subsystems; reactions are grouped by the subsystem or pathway that their identifiers have in BiGG, VMH, KEGG or MetaCyc, so a group may be only a fragment of its pathway.
Identifiers like hpj:jhp_0145 are KEGG genes, often of other species, which seem to stand in for this genome's matching genes.

1. ATP:shikimate 3-phosphotransferase (rxn38710_c), EC 2.7.1.71
   Shikimate + ATP ⇌ ADP + H+ + 3-phosphoshikimate  (cytosol)
   Genes: hpj:jhp_0145

2. 3-Phosphoshikimate 1-Carboxyvinyltransferase (rxn33166_c), EC 2.5.1.19
   Phosphoenolpyruvate + 3-phosphoshikimate → 5-O--1-Carboxyvinyl-3-phosphoshikimate + Phosphate  (cytosol)
   Genes: hpl:HPB8_452 or rar:RIA_1481

3. Chorismate Synthase (rxn32460_c), EC 4.2.3.5
   5-O--1-Carboxyvinyl-3-phosphoshikimate → Phosphate + Chorismate  (cytosol)
   Genes: hca:HPPC18_03210

4. Chorismate Mutase (rxn33299_c), EC 5.4.99.5
   Chorismate → Prephenate  (cytosol)
   Genes: hpl:HPB8_1271

5. Prephenate Dehydrogenase (rxn33078_c), EC 1.3.1.12
   Prephenate + NAD → p-hydroxyphenylpyruvate + NADH + CO2  (cytosol)
   Genes: hpl:HPB8_1549

6. Prephenate Dehydratase (rxn33346_c), EC 4.2.1.51, 4.2.1.91
   H+ + Prephenate → Phenylpyruvate + H2O + CO2  (cytosol)
   Genes: fva:FV113G1_16900 or ipo:Ilyop_1568

7. ANS (rxn38043_c), EC 4.1.3.27
   L-Glutamine + Chorismate → Pyruvate + L-Glutamate + H+ + Anthranilate  (cytosol)
   Genes: hpb:HELPY_1258 or hpy:HP1282

8. ANPRT (rxn38274_c), EC 2.4.2.18
   Anthranilate + PRPP → PPi + H+ + N-5-phosphoribosyl-anthranilate  (cytosol)
   Genes: daa:AKL17_1428 or hpe:HPELS_06650

9. Pra Isomerase (rxn28082_c), EC 5.3.1.24
   N-5-phosphoribosyl-anthranilate ⇌ 1-(2-carboxyphenylamino)-1-deoxyribulose 5-phosphate  (cytosol)
   Genes: hpi:hp908_1279

10. 1-(2-Carboxyphenylamino)-1-deoxy-D-ribulose-5-phosphate (rxn33706_c), EC 4.1.1.48
   1-(2-carboxyphenylamino)-1-deoxyribulose 5-phosphate + H+ → H2O + CO2 + Indoleglycerol phosphate  (cytosol)
   Genes: hpi:hp908_1279 or hpl:HPB8_1286

11. (1S,2R)-1-C-(Indol-3-Yl)Glycerol 3-Phosphate D-Glyceraldehyde-3-Phosphate-Lyase (rxn33281_c), EC 4.1.2.8, 4.2.1.20
   Indoleglycerol phosphate ⇌ Glyceraldehyde3-phosphate + indol  (cytosol)
   Genes: hpl:HPB8_202 or hpj:jhp_1198

12. L-Serine hydro-lyase (adding indoleglycerol-phosphate) (rxn30979_c), EC 4.2.1.122, 4.2.1.20
   L-Serine + indol → L-Tryptophan + H2O  (cytosol)
   Genes: hpl:HPB8_202 or hpj:jhp_1198

13. Chorismate Pyruvate-Lyase (Amino-Accepting; Anthranilate-Forming) (rxn32242_c), EC 4.1.3.27
   NH3 + Chorismate → H2O + Pyruvate + H+ + Anthranilate  (cytosol)
   Genes: hpb:HELPY_1258 or hpy:HP1282

14. L-Arogenate hydro-lyase (decarboxylating) (rxn19253_c), EC 4.2.1.51, 4.2.1.91
   Pretyrosine + H+ → L-Phenylalanine + H2O + CO2  (cytosol)
   Genes: fva:FV113G1_16900 or ipo:Ilyop_1568

15. Shikimate 5-Dehydrogenase (rxn27110_c), EC 1.1.1.25, 1.1.1.282
   NADP + Shikimate ⇌ 3-Dehydroshikimate + NADPH + H+  (cytosol)
   Genes: hpa:HPAG1_1192

16. 3-DEHYDROQUINATE-DEHYDRATASE-RXN (rxn30580_c), EC 4.2.1.10
   5-Dehydroquinate ⇌ H2O + 3-Dehydroshikimate  (cytosol)
   Genes: hpy:HP1038

17. Dahpsyn-Rxn.N (rxn38069_c), EC 2.5.1.54, 4.1.2.15
   H2O + Phosphoenolpyruvate + D-Erythrose4-phosphate → Phosphate + DAHP  (cytosol)
   Genes: hpya:HPAKL117_00655

18. 3-Dehydroquinate-Synthase-Rxn.D (rxn32559_c), EC 4.2.3.4
   DAHP → 5-Dehydroquinate + Phosphate  (cytosol)
   Genes: hpl:HPB8_1279

Genes: hpl:HPB8_202, hpj:jhp_1198, hpl:HPB8_452, rar:RIA_1481, hpj:jhp_0145, hpi:hp908_1279, hpl:HPB8_1286, hpl:HPB8_1549, daa:AKL17_1428, hpe:HPELS_06650, fva:FV113G1_16900, ipo:Ilyop_1568, hpl:HPB8_1271, hca:HPPC18_03210, hpa:HPAG1_1192, hpl:HPB8_1279, hpy:HP1038, hpb:HELPY_1258, hpy:HP1282, hpya:HPAKL117_00655